Fatty Acid Degradation in Francisella philomiragia
Subsystem of 28110.68 (emmamglass/ProbioticsAndWomensHealth), a genome-scale metabolic model of Francisella philomiragia. It holds 8 reactions and 5 genes.
The model file names no subsystems; reactions are grouped by the subsystem or pathway that their identifiers have in BiGG, VMH, KEGG or MetaCyc, so a group may be only a fragment of its pathway.
The model names genes by KEGG entries, such as fpj:LA02_33. These are probably homologs, not this organism's own genes.

reaction | equation | compartment | EC | gene rule | PMID
primary_alcohol:NAD+ oxidoreductase | 1-Alcohol + NAD <-> RCHO + NADH + H+ | cytosol | 1.1.1.1, 1.1.1.71 | fpj:LA02_33 | -
Aldehyde:NAD+ oxidoreductase | H2O + NAD + RCHO <-> Fatty acid + NADH + 2 H+ | cytosol | 1.2.1.3, 1.2.1.5 | fpt:BZ13_353 | -
Butanoyl-CoA:oxygen 2-oxidoreductase | FAD + Butyryl-CoA <-> Crotonyl-CoA + FADH2 | cytosol | 1.3.3.6, 1.3.8.1, 1.3.99.- | fph:Fphi_1238 | -
Probable Enoyl-Coa Hydratase/Isomerase | H2O + Crotonyl-CoA <-> (S)-3-Hydroxybutyryl-CoA | cytosol | 4.2.1.-, 4.2.1.17, 4.2.1.55 | dex:HWD60_13890 | -
Long-Chain-3-Hydroxyacyl-Coa Dehydrogenase | (S)-3-Hydroxybutyryl-CoA + NAD <-> Acetoacetyl-CoA + NADH + H+ | cytosol | 1.1.1.211, 1.1.1.35 | fpt:BZ13_767 | -
Lauroyl-CoA:(acceptor) 2,3-oxidoreductase | (2E)-Dodecenoyl-CoA + FADH2 -> FAD + Lauroyl-CoA | cytosol | 1.3.3.6, 1.3.99.-, 1.3.99.13 | fph:Fphi_1238 | -
Octanoyl-CoA:oxygen 2-oxidoreductase | (2E)-Octenoyl-CoA + FADH2 -> FAD + Octanoyl-CoA | cytosol | 1.3.3.6, 1.3.99.-, 1.3.99.13 | fph:Fphi_1238 | -
Decanoyl-CoA:(acceptor) 2,3-oxidoreductase | (2E)-Decenoyl-CoA + FADH2 -> FAD + Decanoyl-CoA | cytosol | 1.3.3.6, 1.3.99.-, 1.3.99.13 | fph:Fphi_1238 | -

Genes: fpt:BZ13_767, fpj:LA02_33, fpt:BZ13_353, fph:Fphi_1238, dex:HWD60_13890